Pathway: Biotin metabolism - Bdellovibrio sp. KM01
KEGG pathway bdk00780
Organism: Bdellovibrio sp. KM01 (Prokaryotes > Bacteria > Bdellovibrionota > Bdellovibrio)
Derived from the reference map by orthology, which does not show that the pathway is active here.
Class: Metabolism > Metabolism of cofactors and vitamins

[Reactions]
Malonyl-[acp] methyl ester => 3-Ketoglutaryl-[acp] methyl ester. Malonyl-[acp] methyl ester + Malonyl-[acyl-carrier protein] <=> 3-Ketoglutaryl-[acp] methyl ester + CO2 + Acyl-carrier protein (R10115, EC 2.3.1.179). Catalysed by 3-oxoacyl-[acyl-carrier-protein] synthase II: fabF (HW988_09570), HW988_13285.
3-Ketoglutaryl-[acp] methyl ester => 3-Hydroxyglutaryl-[acp] methyl ester. 3-Ketoglutaryl-[acp] methyl ester + NADPH + H+ <=> 3-Hydroxyglutaryl-[acp] methyl ester + NADP+ (R10116, EC 1.1.1.100). Catalysed by 3-oxoacyl-[acyl-carrier protein] reductase: fabG (HW988_09560), HW988_12565, fabG (HW988_13240), fabG (HW988_01345).
Glutaryl-[acp] methyl ester => 3-Ketopimeloyl-[acp] methyl ester. Glutaryl-[acp] methyl ester + Malonyl-[acyl-carrier protein] <=> 3-Ketopimeloyl-[acp] methyl ester + CO2 + Acyl-carrier protein (R10119, EC 2.3.1.179). Catalysed by 3-oxoacyl-[acyl-carrier-protein] synthase II: fabF, HW988_13285.
3-Ketopimeloyl-[acp] methyl ester => 3-Hydroxypimeloyl-[acp] methyl ester. 3-Ketopimeloyl-[acp] methyl ester + NADPH + H+ <=> 3-Hydroxypimeloyl-[acp] methyl ester + NADP+ (R10120, EC 1.1.1.100). Catalysed by 3-oxoacyl-[acyl-carrier protein] reductase: fabG, HW988_12565.
Biotin => Biotinyl-5'-AMP. ATP + Biotin <=> Diphosphate + Biotinyl-5'-AMP (R01074, EC 6.3.4.15). Catalysed by BirA family transcriptional regulator, biotin operon repressor / biotin---[acetyl-CoA-carboxylase] ligase: HW988_05530.
Biotinyl-5'-AMP => Holo-[carboxylase]. Biotinyl-5'-AMP + Apo-[carboxylase] <=> AMP + Holo-[carboxylase] (R05145, EC 6.3.4.15). Catalysed by BirA family transcriptional regulator, biotin operon repressor / biotin---[acetyl-CoA-carboxylase] ligase: HW988_05530.
